Terpenoid backbone biosynthesis in Helicobacter pylori Hp H 44
Subsystem of AGORA2 Helicobacter pylori Hp H 44, a genome-scale metabolic model of Helicobacter pylori Hp H 44, version 2.01. It holds 14 reactions and 9 genes.
Reactions are grouped by the subsystem they have in other AGORA2 strains.

- Glyceraldehyde 3-phosphate + H+ + Pyruvate → CO2 + 1-deoxy-D-xylulose 5-phosphate in the cytoplasm. 1-deoxy-D-xylulose 5-phosphate synthase (EC 4.1.3.37), encoded by 992049.3.433.peg. MetaNetX MNXR55306.
- 1-deoxy-D-xylulose 5-phosphate + H+ + NADPH ⇌ 2-C-methyl-D-erythritol 4-phosphate + NADP+ in the cytoplasm. 1-deoxy-D-xylulose reductoisomerase, reversible (EC 1.1.1.267), encoded by AYS73_RS01415 or WP_000260729.1. MetaNetX MNXR1818.
- 2-C-methyl-D-erythritol 4-phosphate + CTP + H+ → 4-(cytidine 5-diphospho)-2-C-methyl-D-erythritol + Diphosphate in the cytoplasm. 2-C-methyl-D-erythritol 4-phosphate cytidylyltransferase (EC 2.7.7.60), encoded by AYS73_RS02455. MetaNetX MNXR69431.
- 4-(cytidine 5-diphospho)-2-C-methyl-D-erythritol + ATP → 2-phospho-4-(cytidine 5-diphospho)-2-C-methyl-D-erythritol + ADP + H+ in the cytoplasm. 4-(cytidine 5-diphospho)-2-C-methyl-D-erythritol kinase (EC 2.7.1.148), encoded by AYS73_RS07435. MetaNetX MNXR1102.
- 2-phospho-4-(cytidine 5-diphospho)-2-C-methyl-D-erythritol → 2-C-methyl-D-erythritol 2,4-cyclodiphosphate + CMP in the cytoplasm. 2-C-methyl-D-erythritol 2,4-cyclodiphosphate synthase (EC 4.6.1.12), encoded by AYS73_RS02455. MetaNetX MNXR3474.
- 2-C-methyl-D-erythritol 2,4-cyclodiphosphate + NADH → 1-hydroxy-2-methyl-2-(E)-butenyl 4-diphosphate + H2O + NAD+ in the cytoplasm. 2C-methyl-D-erythritol 2,4 cyclodiphosphate dehydratase (EC 1.17.7.1), encoded by AYS73_RS03330. MetaNetX MNXR55700.
- 1-hydroxy-2-methyl-2-(E)-butenyl 4-diphosphate + H+ + NADH → Dimethylallyl diphosphate + H2O + NAD+ in the cytoplasm. 1-hydroxy-2-methyl-2-(E)-butenyl 4-diphosphate reductase (dmpp) (EC 1.17.1.2), encoded by WP_000403562.1 or AYS73_RS04045. MetaNetX MNXR68731.
- 1-hydroxy-2-methyl-2-(E)-butenyl 4-diphosphate + H+ + NADPH ⇌ Dimethylallyl diphosphate + H2O + NADP+ in the cytoplasm. 4-hydroxy-3-methylbut-2-enyl diphosphate reductase (NADP), reversible (EC 1.17.1.2), encoded by WP_000403562.1 or AYS73_RS04045. MetaNetX MNXR71767.
- Dimethylallyl diphosphate + Leachianone G ⇌ Diphosphate + Sophoraflavanone G in the cytoplasm. dimethylallyl-diphosphate:leachianone-G 2-dimethylallyltransferase, encoded by AYS73_RS07290.
- 1-hydroxy-2-methyl-2-(E)-butenyl 4-diphosphate + H+ + NADH → H2O + Isopentenyl diphosphate + NAD+ in the cytoplasm. 1-hydroxy-2-methyl-2-(E)-butenyl 4-diphosphate reductase (ipdp) (EC 1.17.1.2), encoded by WP_000403562.1 or AYS73_RS04045. MetaNetX MNXR55660.
- all-trans-Heptaprenyl diphosphate + Isopentenyl diphosphate → all-trans-Octaprenyl diphosphate + Diphosphate in the cytoplasm. all-trans-Heptaprenyltransferase (EC 2.5.1.90), no gene assigned. MetaNetX MNXR74518.
- all-trans-Hexaprenyl diphosphate + Isopentenyl diphosphate → all-trans-Heptaprenyl diphosphate + Diphosphate in the cytoplasm. trans-hexaprenyltranstransferase (EC 2.5.1.30), no gene assigned. MetaNetX MNXR69238.
- Farnesyl diphosphate + 3 Isopentenyl diphosphate → all-trans-Hexaprenyl diphosphate + 3 Diphosphate in the cytoplasm. Hexaprenyl-pyrophosphate-synthase (EC 2.5.1.83), no gene assigned. MetaNetX MNXR57406.
- 1-hydroxy-2-methyl-2-(E)-butenyl 4-diphosphate + H+ + NADPH → H2O + Isopentenyl diphosphate + NADP+ in the cytoplasm. isopentenyl-diphosphateNAD(P)+ oxidoreductase (EC 1.17.1.2), encoded by WP_000403562.1 or AYS73_RS04045. MetaNetX MNXR57060.